Pentose phosphate pathway in Lacticaseibacillus rhamnosus
Subsystem of Lactobacillus rhamnosus strain B1 (Tjmoutinho/Lactobacillus), a genome-scale metabolic model of Lacticaseibacillus rhamnosus. It holds 18 reactions and 26 genes.
The model file names no subsystems; reactions are grouped by the subsystem or pathway that their identifiers have in BiGG, VMH, KEGG or MetaCyc, so a group may be only a fragment of its pathway.

- NAD + beta-D-Glucose <-> NADH + H+ + Gluconolactone in the cytosol. beta-D-Glucose:NAD+ 1-oxoreductase (EC 1.1.1.118, 1.1.1.47), encoded by 47715_._329_._peg_._965 or 47715_._329_._peg_._965.
- NADP + beta-D-Glucose <-> NADPH + H+ + Gluconolactone in the cytosol. beta-D-Glucose:NADP+ 1-oxoreductase (EC 1.1.1.119, 1.1.1.47), encoded by 47715_._329_._peg_._965 or 47715_._329_._peg_._965.
- ATP + D-Ribose <-> ADP + H+ + ribose-5-phosphate in the cytosol. ATP:D-ribose 5-phosphotransferase (EC 2.7.1.15), encoded by 47715_._329_._peg_._2611.
- ATP + ribose-5-phosphate <-> AMP + H+ + PRPP in the cytosol. ATP:D-ribose-5-phosphate diphosphotransferase (EC 2.7.6.1), encoded by 47715_._329_._peg_._2078 or 47715_._329_._peg_._369.
- Ribose 1-phosphate <-> ribose-5-phosphate in the cytosol. D-Ribose 1,5-phosphomutase (EC 5.4.2.2, 5.4.2.7), encoded by (47715_._329_._peg_._2548 or 47715_._329_._peg_._616) or 47715_._329_._peg_._2791.
- ATP + 2-keto-3-deoxygluconate <-> ADP + H+ + 2-Keto-3-deoxy-6-phosphogluconate in the cytosol. ATP:2-dehydro-3-deoxy-D-gluconate 6-phosphotransferase (EC 2.7.1.178, 2.7.1.45), encoded by 47715_._329_._peg_._1384 or 47715_._329_._peg_._2602.
- 2-Keto-3-deoxy-6-phosphogluconate <-> Pyruvate + Glyceraldehyde3-phosphate in the cytosol. 2-dehydro-3-deoxy-D-gluconate-6-phosphate D-glyceraldehyde-3-phosphate-lyase (EC 4.1.2.-, 4.1.2.14), encoded by (47715_._329_._peg_._179 or 47715_._329_._peg_._180 or 47715_._329_._peg_._460 or 47715_._329_._peg_._468) and (47715_._329_._peg_._179 or 47715_._329_._peg_._460).
- Glyceraldehyde3-phosphate + Sedoheptulose7-phosphate <-> D-fructose-6-phosphate + D-Erythrose4-phosphate in the cytosol. sedoheptulose-7-phosphate:D-glyceraldehyde-3-phosphate glyceronetransferase (EC 2.2.1.2), encoded by 47715_._329_._peg_._206.
- deoxyribose-5-phosphate <-> Acetaldehyde + Glyceraldehyde3-phosphate in the cytosol. 2-deoxy-D-ribose-5-phosphate acetaldehyde-lyase (D-glyceraldehyde-3-phosphate-forming) (EC 4.1.2.4), encoded by 47715_._329_._peg_._2547 or 47715_._329_._peg_._417.
- ATP + Glycerate <-> ADP + H+ + 2-Phospho-D-glycerate in the cytosol. ATP:(R)-glycerate 2-phosphotransferase (EC 2.7.1.-, 2.7.1.165, 2.7.1.31), encoded by 47715_._329_._peg_._1469.
- deoxyribose-1-phosphate <-> deoxyribose-5-phosphate in the cytosol. 2-Deoxy-D-ribose 1-phosphate 1,5-phosphomutase (EC 5.4.2.7), encoded by 47715_._329_._peg_._2548 or 47715_._329_._peg_._616.
- ADP + H+ + deoxyribose-5-phosphate <-> ATP + Thyminose in the cytosol. Deoxyribokinase (EC 2.7.1.15), encoded by 47715_._329_._peg_._2611.
- ATP + GLCN <-> ADP + H+ + 6-Phospho-D-gluconate in the cytosol. ATP:D-Gluconate 6-phosphotransferase (EC 2.7.1.12), encoded by 47715_._329_._peg_._3004 or 47715_._329_._peg_._3004.
- NADP + 6-Phospho-D-gluconate -> NADPH + CO2 + D-Ribulose5-phosphate in the cytosol. 6-Phospho-D-gluconate:NADP+ 2-oxidoreductase (decarboxylating) (EC 1.1.1.351, 1.1.1.44), encoded by 47715_._329_._peg_._1709 or 47715_._329_._peg_._3003.
- D-Ribulose5-phosphate <-> D-Xylulose5-phosphate in the cytosol. D-Ribulose-5-phosphate 3-epimerase (EC 5.1.3.1), encoded by 47715_._329_._peg_._1768 or (47715_._329_._peg_._1124 or 47715_._329_._peg_._506).
- Phosphate + D-Xylulose5-phosphate -> H2O + Glyceraldehyde3-phosphate + Acetylphosphate in the cytosol. D-Xylulose 5-phosphate D-glyceraldehyde-3-phosphate-lyase (adding phosphate; acetyl-phosphate-forming) (EC 4.1.2.22, 4.1.2.9), encoded by 47715_._329_._peg_._2933.
- NADP + beta-D-Glucose 6-phosphate <-> NADPH + H+ + 6-phospho-D-glucono-1-5-lactone in the cytosol. beta-D-Glucose-6-phosphate:NADP+ 1-oxoreductase (EC 1.1.1.49), encoded by 47715_._329_._peg_._1303.
- H2O + 6-phospho-D-glucono-1-5-lactone -> H+ + 6-Phospho-D-gluconate in the cytosol. 6-Phospho-D-glucono-1,5-lactone lactonohydrolase (EC 3.1.1.31), encoded by 47715_._329_._peg_._2874.